AGORA2 Enterococcus faecalis TX0312: genome-scale metabolic model of Enterococcus faecalis TX0312 (version 2.01)
AGORA2 reconstructs the metabolism of human-associated microbes: drafts from KBase/ModelSEED refined with the DEMETER pipeline (Heinken et al. 2023, PMID 36658342).

The model has 1575 reactions, 1495 metabolites and 1122 genes. Metabolites by compartment: cytosol 1322, extracellular space 173.

Subsystems (reactions, genes):
- Exchange/demand reaction: 187, 128
- Glycerophospholipid metabolism: 176, 61
- Transport, extracellular: 174, 186
- Fatty acid synthesis: 117, 7
- Nucleotide interconversion: 75, 54
- Cell wall biosynthesis: 67, 48
- Glycolysis/gluconeogenesis: 35, 67
- Xenobiotics metabolism: 34, 31
- Folate metabolism: 27, 28
- Ubiquinone and other terpenoid-quinone biosynthesis: 25, 12
- Arginine and proline metabolism: 24, 40
- Pentose phosphate pathway: 24, 33
- Pyruvate metabolism: 23, 44
- Purine catabolism: 23, 32
- Pyrimidine synthesis: 22, 17
- Fructose and mannose metabolism: 21, 34
- Valine, leucine, and isoleucine metabolism: 19, 12
- Methionine and cysteine metabolism: 19, 33
- Pyrimidine catabolism: 18, 21
- Peptide metabolism: 18, 2
- Flavonoid, isoflavonoid, and polyphenol metabolism: 18, 18
- Pentose and glucuronate interconversions: 17, 22
- Aminosugar metabolism: 16, 24
- Reactions with no subsystem: 16, 17
- Glycine, serine, alanine, and threonine metabolism: 14, 18
- Starch and sucrose metabolism: 14, 23
- NAD metabolism: 14, 17
- Galactose metabolism: 13, 23
- Phenylalanine metabolism: 13, 18
- Vitamin B12 metabolism: 12, 2
- Miscellaneous: 12, 20
- Lysine metabolism: 11, 15
- Inositol phosphate metabolism: 11, 15
- Purine synthesis: 11, 14
- Thiamine metabolism: 11, 20
- CoA synthesis: 10, 15
- Terpenoid backbone biosynthesis: 10, 10
- Propanoate metabolism: 9, 15
- Glutamate metabolism: 9, 12
- Alanine and aspartate metabolism: 8, 9
- Vitamin B2 metabolism: 8, 12
- Plant polysaccharide degradation: 7, 5
- Sphingolipid metabolism: 7, 12
- Heme synthesis: 7, 2
- Squalene and cholesterol synthesis: 7, 14
- Tryptophan metabolism: 6, 5
- Vitamin B6 metabolism: 6, 7
- Sulfur metabolism: 6, 14
- Drug metabolism: 6, 7
- Glutathione metabolism: 6, 8
- Urea cycle: 6, 8
- Glyoxylate and dicarboxylate metabolism: 5, 6
- Tyrosine metabolism: 5, 11
- Beta-alanine metabolism: 5, 11
- Fatty acid oxidation: 5, 10
- N-glycan degradation: 5, 8
- Ascorbate and aldarate metabolism: 5, 5
- Citric acid cycle: 5, 8
- Nucleotide sugar metabolism: 5, 10
- O-glycan degradation: 5, 6
- Selenoamino acid metabolism: 5, 10
- Butanoate metabolism: 4, 5
- Nucleotide salvage pathway: 4, 8
- Cholesterol metabolism: 4, 5
- Histidine metabolism: 4, 5
- Vitamin A metabolism: 4, 7
- Benzoate degradation: 3, 2
- Zeatin biosynthesis: 3, 3
- Biotin metabolism: 3, 7
- Others: 3, 6
- Cyanoamino acid metabolism: 2, 3
- Aminobenzoate degradation: 2, 2
- Tropane, piperidine and pyridine alkaloid biosynthesis: 2, 1
- Atrazine degradation: 2, 4
- C5-branched dibasic acid metabolism: 2, 3
- Vitamin C metabolism: 2, 1
- Bile acid metabolism: 2, 5
- Geraniol degradation: 2, 4
- tRNA Charging: 2, 1
- Lipopolysaccharide biosynthesis: 2, 3
- Histone phosphorylation: 2, 4
- Limonene and pinene degradation: 2, 2
- Unassigned: 2, 8
- Taurine and hypotaurine metabolism: 2, 2
- ROS detoxification: 2, 5
- Carbon fixation pathways in prokaryotes: 1, 1
- Caffeine metabolism: 1, 1
- Toluene degradation: 1, 1
- Nicotine degradation: 1, 1
- Tetrahydrobiopterin metabolism: 1, 1
- Xylene degradation: 1, 1
- Glycosphingolipid metabolism: 1, 2
- Biosynthesis of siderophore group nonribosomal peptides: 1, 4
- Primary amine metabolism: 1, 2
- Chloroalkane and chloroalkene degradation: 1, 1
- Oxidative phosphorylation: 1, 2
- Lipoate metabolism: 1, 2
- CoA catabolism: 1, 1
- Bile acid synthesis: 1, 4